# Cardiolipin Biosynthesis CL(14:0/18:2(9Z,12Z)/18:4(6Z,9Z,12Z,15Z)/20:5(5Z,8Z,11Z,14Z,17Z)) (PW277375)

Organism: Mus musculus
Category: Metabolic
Propagated by homology from PW202874

## Summary
Cardiolipin (CL) is an important component of the inner mitochondrial membrane where it constitutes about 20% of the total lipid composition. It is essential for the optimal function of numerous enzymes that are involved in mitochondrial energy metabolism (Wikipedia). Cardiolipin biosynthesis occurs mainly in the mitochondria, but there also exists an alternative synthesis route for CDP-diacylglycerol that takes place in the endoplasmic reticulum. This second route may supplement this pathway. All membrane-localized enzymes are coloured dark green in the image. First, dihydroxyacetone phosphate (or glycerone phosphate) from glycolysis is used by the cytosolic enzyme glycerol-3-phosphate dehydrogenase [NAD(+)] to synthesize sn-glycerol 3-phosphate. Second, the mitochondrial outer membrane enzyme glycerol-3-phosphate acyltransferase esterifies an acyl-group to the sn-1 position of sn-glycerol 3-phosphate to form 1-acyl-sn-glycerol 3-phosphate (lysophosphatidic acid or LPA). Third, the enzyme 1-acyl-sn-glycerol-3-phosphate acyltransferase converts LPA into phosphatidic acid (PA or 1,2-diacyl-sn-glycerol 3-phosphate) by esterifying an acyl-group to the sn-2 position of the glycerol backbone. PA is then transferred to the inner mitochondrial membrane to continue cardiolipin synthesis. Fourth, magnesium-dependent phosphatidate cytidylyltransferase catalyzes the conversion of PA into CDP-diacylglycerol. Fifth, CDP-diacylglycerol--glycerol-3-phosphate 3-phosphatidyltransferase synthesizes phosphatidylglycerophosphate (PGP). Sixth, phosphatidylglycerophosphatase and protein-tyrosine phosphatase dephosphorylates PGP to form phosphatidylglycerol (PG). Last, cardiolipin synthase catalyzes the synthesis of cardiolipin by transferring a phosphatidyl group from a second CDP-diacylglycerol to PG. It requires a divalent metal cation cofactor.

## Proteins
Glycerol-3-phosphate dehydrogenase [NAD(+)], cytoplasmic (Gpd1, P13707); Glycerol-3-phosphate dehydrogenase [NAD(+)], cytoplasmic (Gpd1, Q5DTS5); 1-Acyl-sn-glycerol-3-phosphate acyltransferase epsilon (Agpat5, Q9D1E8); 1-acyl-sn-glycerol-3-phosphate acyltransferase epsilon (Agpat5, Q8CGN6); Phosphatidate cytidylyltransferase 2 (Cds2, Q99L43); Phosphatidate cytidylyltransferase 2 (Cds2, Q6NSU1); CDP-diacylglycerol--glycerol-3-phosphate 3-phosphatidyltransferase, mitochondrial (Pgs1, Q8BHF7); CDP-diacylglycerol--glycerol-3-phosphate 3-phosphatidyltransferase, mitochondrial (Pgs1, Q8R4R7); Phosphatidylglycerophosphatase and protein-tyrosine phosphatase 1 (Ptpmt1, Q66GT5); Phosphatidylglycerophosphatase and protein-tyrosine phosphatase 1 (Ptpmt1, Q9D622); Glycerol-3-phosphate acyltransferase; Cardiolipin synthase

## Genes in the diagram
Gpam, Crls1

## Metabolites
CDP-DG(14:0/18:2(9Z,12Z)); Coenzyme A; Cytidine monophosphate; Cytidine triphosphate; Dihydroxyacetone phosphate; Glycerol 3-phosphate; Hydrogen Ion; Linoleoyl-CoA; LysoPA(14:0/0:0); NAD; NADH; PA(14:0/18:2(9Z,12Z)); PG(16:0/16:0); PGP(14:0/18:2(9Z,12Z)); Phosphate; Pyrophosphate; Tetradecanoyl-CoA ; Water

## Reactions among these elements
1. Dihydroxyacetone phosphate + NADH => Glycerol 3-phosphate + NAD; catalyst: Glycerol-3-phosphate dehydrogenase [NAD(+)], cytoplasmic (Gpd1)
2. CDP-DG(14:0/18:2(9Z,12Z)) + Glycerol 3-phosphate => PGP(14:0/18:2(9Z,12Z)) + Cytidine monophosphate; catalyst: CDP-diacylglycerol--glycerol-3-phosphate 3-phosphatidyltransferase, mitochondrial
3. Tetradecanoyl-CoA  + Glycerol 3-phosphate => Coenzyme A + LysoPA(14:0/0:0); catalyst: Glycerol-3-phosphate acyltransferase (Gpam), glycerol-3-phosphate acyltransferase
4. LysoPA(14:0/0:0) + Linoleoyl-CoA => Coenzyme A + PA(14:0/18:2(9Z,12Z)); catalyst: 1-Acyl-sn-glycerol-3-phosphate acyltransferase epsilon